Inorganic Ion Transport and Metabolism in Massilia sp. WG5
Subsystem of KBase model GCF_001412595.1, a genome-scale metabolic model of Massilia sp. WG5. It holds 8 reactions and 21 genes.
The model file names no subsystems; reactions are grouped by the subsystem or pathway that their identifiers have in BiGG, VMH, KEGG or MetaCyc, so a group may be only a fragment of its pathway.

reaction | equation | compartment | EC | gene rule | PMID
nitrite transport in via proton symport, reversible | H+ [extracellular space] + Nitrite [extracellular space] ⇌ H+ [cytosol] + Nitrite [cytosol] | several | - | AM586_RS21740 and AM586_RS15450 and AM586_RS06300 and AM586_RS26440 | -
Cadmium-translocating P-type ATPase | H2O [cytosol] + ATP [cytosol] + Cd2+ [cytosol] → ADP [cytosol] + Phosphate [cytosol] + H+ [cytosol] + Cd2+ [extracellular space] | several | 3.6.3.3, 3.6.3.46, 3.A.3.-.- | AM586_RS18465 and AM586_RS17375 and AM586_RS13210 and AM586_RS17510 and AM586_RS11905 and AM586_RS17310 | -
iron (II) transport via ABC system | H2O [cytosol] + ATP [cytosol] + Fe2+ [extracellular space] → ADP [cytosol] + Phosphate [cytosol] + H+ [cytosol] + Fe2+ [cytosol] | several | - | AM586_RS26115 | -
phosphate-transporting ATPase | H2O [cytosol] + ATP [cytosol] + Phosphate [extracellular space] ⇌ ADP [cytosol] + 2 Phosphate [cytosol] + H+ [cytosol] | several | 3.6.3.27, 3.A.1.7.-, 7.3.2.1 | AM586_RS10715 and AM586_RS10710 and AM586_RS10720 and AM586_RS14055 and AM586_RS10725 | -
sulfate-transporting ATPase | H2O [cytosol] + ATP [cytosol] + Sulfate [extracellular space] → ADP [cytosol] + Phosphate [cytosol] + Sulfate [cytosol] + H+ [cytosol] | several | 3.6.3.25 | AM586_RS22750 and AM586_RS09590 and AM586_RS22760 and AM586_RS22755 and AM586_RS17970 | -
ATP phosphohydrolase (ferric-ion-transporting) | H2O [cytosol] + ATP [cytosol] + fe3 [extracellular space] → ADP [cytosol] + Phosphate [cytosol] + H+ [cytosol] + fe3 [cytosol] | several | 3.6.3.30, 7.2.2.e | - | -
Mercury (Hg+2) ABC transporter | H2O [cytosol] + ATP [cytosol] + Hg2+ [cytosol] → ADP [cytosol] + Phosphate [cytosol] + H+ [cytosol] + Hg2+ [extracellular space] | several | - | AM586_RS18465 and AM586_RS17375 and AM586_RS13210 and AM586_RS17510 and AM586_RS11905 and AM586_RS17310 | -
thiosulfate transport via ABC system | H2O [cytosol] + ATP [cytosol] + H2S2O3 [extracellular space] → ADP [cytosol] + Phosphate [cytosol] + H+ [cytosol] + H2S2O3 [cytosol] | several | 3.6.3.25, 7.3.2.d | (AM586_RS09590 and AM586_RS17970) or AM586_RS22750 | -